Lysine metabolism in an organism or community that the file does not name
Subsystem of Pseudomonas_E_qingdaonensis_S5_bc5_testmultiplegenomes (TheMEMOLab/SalmonMicrobialGenomeAtlas_SMGA), a genome-scale metabolic model of an organism or community that the file does not name. It holds 14 reactions and 24 genes.

reaction | equation | compartment | EC | gene rule | PMID
DHDPS: dihydrodipicolinate synthase | L-Aspartate 4-semialdehyde + Pyruvate -> 2,3-Dihydrodipicolinate + 2 H2O + H+ | cytosol | - | (Pseudomonas_E_qingdaonensis_S5_bc5__testmultiplegenomes.RAST.CDS.684 or Pseudomonas_E_qingdaonensis_S5_bc5__testmultiplegenomes.RAST.CDS.685 or Pseudomonas_E_qingdaonensis_S5_bc5__testmultiplegenomes.RAST.CDS.683) or Pseudomonas_E_qingdaonensis_S5_bc5__testmultiplegenomes.RAST.CDS.2485 | -
DHDPRy: dihydrodipicolinate reductase (NADPH) | 2,3-Dihydrodipicolinate + H+ + NADPH -> NADP+ + 2,3,4,5-Tetrahydrodipicolinate | cytosol | 1.3.1.26 | Pseudomonas_E_qingdaonensis_S5_bc5__testmultiplegenomes.RAST.CDS.4285 | -
THDPOR: 2,3,4,5-Tetrahydrodipicolinate:NAD+ oxidoreductase | NAD+ + 2,3,4,5-Tetrahydrodipicolinate <-> 2,3-Dihydrodipicolinate + H+ + NADH | cytosol | - | Pseudomonas_E_qingdaonensis_S5_bc5__testmultiplegenomes.RAST.CDS.4285 | -
THDPS: tetrahydrodipicolinate succinylase | H2O + Succinyl-CoA + 2,3,4,5-Tetrahydrodipicolinate -> CoA + N-Succinyl-2-L-amino-6-oxoheptanedioate | cytosol | 2.3.1.117 | Pseudomonas_E_qingdaonensis_S5_bc5__testmultiplegenomes.RAST.CDS.447 | -
SDPTA: succinyldiaminopimelate transaminase | 2-Oxoglutarate + N-Succinyl-LL-2,6-diaminoheptanedioate <-> L-glutamate + N-Succinyl-2-L-amino-6-oxoheptanedioate | cytosol | 2.6.1.17 | Pseudomonas_E_qingdaonensis_S5_bc5__testmultiplegenomes.RAST.CDS.453 | -
APTNAT: 5-aminopentanoate:2-oxoglutarate aminotransferase | 5-Aminopentanoate + 2-Oxoglutarate <-> L-glutamate + 5-Oxopentanoate | cytosol | 2.6.1.48 | Pseudomonas_E_qingdaonensis_S5_bc5__testmultiplegenomes.RAST.CDS.5479 or Pseudomonas_E_qingdaonensis_S5_bc5__testmultiplegenomes.RAST.CDS.5480 | -
L2A6ODs: L-2-Amino-6-oxopimelate conversion to 2,3,4,5-Tetrahydrodipicolinate (spontaneous) | L-2-Amino-6-oxopimelate -> H2O + H+ + 2,3,4,5-Tetrahydrodipicolinate | cytosol | - | - | -
LPCOX: L-pipecolate oxidase (1.5.3.7) | L-pipecolic acid + O2 -> Hydrogen peroxide + H+ + 1-piperideine-6-carboxylate | cytosol | - | Pseudomonas_E_qingdaonensis_S5_bc5__testmultiplegenomes.RAST.CDS.4998 or Pseudomonas_E_qingdaonensis_S5_bc5__testmultiplegenomes.RAST.CDS.4997 | -
SDPDS: succinyl-diaminopimelate desuccinylase | H2O + N-Succinyl-LL-2,6-diaminoheptanedioate -> LL-2,6-Diaminoheptanedioate + Succinate | cytosol | 3.5.1.18 | Pseudomonas_E_qingdaonensis_S5_bc5__testmultiplegenomes.RAST.CDS.441 | -
DAPE: diaminopimelate epimerase | LL-2,6-Diaminoheptanedioate <-> meso-2,6-Diaminoheptanedioate | cytosol | 5.1.1.7 | Pseudomonas_E_qingdaonensis_S5_bc5__testmultiplegenomes.RAST.CDS.4983 | -
DAPDC: diaminopimelate decarboxylase | meso-2,6-Diaminoheptanedioate + H+ -> CO2 + L-lysine | cytosol | 4.1.1.20 | Pseudomonas_E_qingdaonensis_S5_bc5__testmultiplegenomes.RAST.CDS.2579 or Pseudomonas_E_qingdaonensis_S5_bc5__testmultiplegenomes.RAST.CDS.4982 | -
LYS2OX: L-Lysine:oxygen 2-oxidoreductase (decarboxylating) | L-lysine + O2 -> 5-Aminopentanamide + CO2 + H2O | cytosol | - | Pseudomonas_E_qingdaonensis_S5_bc5__testmultiplegenomes.RAST.CDS.4646 or Pseudomonas_E_qingdaonensis_S5_bc5__testmultiplegenomes.RAST.CDS.2737 or Pseudomonas_E_qingdaonensis_S5_bc5__testmultiplegenomes.RAST.CDS.2736 or Pseudomonas_E_qingdaonensis_S5_bc5__testmultiplegenomes.RAST.CDS.4647 | -
APENTAMAH: 5-Aminopentanamide amidohydrolase | 5-Aminopentanamide + H2O -> 5-Aminopentanoate + Ammonium | cytosol | 3.5.1.30 | Pseudomonas_E_qingdaonensis_S5_bc5__testmultiplegenomes.RAST.CDS.4648 or Pseudomonas_E_qingdaonensis_S5_bc5__testmultiplegenomes.RAST.CDS.4732 | -
LYSDC: lysine decarboxylase | H+ + L-lysine -> 1,5-Diaminopentane + CO2 | cytosol | 4.1.1.18 | Pseudomonas_E_qingdaonensis_S5_bc5__testmultiplegenomes.RAST.CDS.3030 or Pseudomonas_E_qingdaonensis_S5_bc5__testmultiplegenomes.RAST.CDS.3032 or Pseudomonas_E_qingdaonensis_S5_bc5__testmultiplegenomes.RAST.CDS.3031 | -

Genes: Pseudomonas_E_qingdaonensis_S5_bc5__testmultiplegenomes.RAST.CDS.4648, Pseudomonas_E_qingdaonensis_S5_bc5__testmultiplegenomes.RAST.CDS.4732, Pseudomonas_E_qingdaonensis_S5_bc5__testmultiplegenomes.RAST.CDS.5479, Pseudomonas_E_qingdaonensis_S5_bc5__testmultiplegenomes.RAST.CDS.5480, Pseudomonas_E_qingdaonensis_S5_bc5__testmultiplegenomes.RAST.CDS.2579, Pseudomonas_E_qingdaonensis_S5_bc5__testmultiplegenomes.RAST.CDS.4982, Pseudomonas_E_qingdaonensis_S5_bc5__testmultiplegenomes.RAST.CDS.4983, Pseudomonas_E_qingdaonensis_S5_bc5__testmultiplegenomes.RAST.CDS.4285, Pseudomonas_E_qingdaonensis_S5_bc5__testmultiplegenomes.RAST.CDS.684, Pseudomonas_E_qingdaonensis_S5_bc5__testmultiplegenomes.RAST.CDS.685, Pseudomonas_E_qingdaonensis_S5_bc5__testmultiplegenomes.RAST.CDS.683, Pseudomonas_E_qingdaonensis_S5_bc5__testmultiplegenomes.RAST.CDS.2485, Pseudomonas_E_qingdaonensis_S5_bc5__testmultiplegenomes.RAST.CDS.4998, Pseudomonas_E_qingdaonensis_S5_bc5__testmultiplegenomes.RAST.CDS.4997, Pseudomonas_E_qingdaonensis_S5_bc5__testmultiplegenomes.RAST.CDS.4646, Pseudomonas_E_qingdaonensis_S5_bc5__testmultiplegenomes.RAST.CDS.2737, Pseudomonas_E_qingdaonensis_S5_bc5__testmultiplegenomes.RAST.CDS.2736, Pseudomonas_E_qingdaonensis_S5_bc5__testmultiplegenomes.RAST.CDS.4647, Pseudomonas_E_qingdaonensis_S5_bc5__testmultiplegenomes.RAST.CDS.3030, Pseudomonas_E_qingdaonensis_S5_bc5__testmultiplegenomes.RAST.CDS.3032, Pseudomonas_E_qingdaonensis_S5_bc5__testmultiplegenomes.RAST.CDS.3031, Pseudomonas_E_qingdaonensis_S5_bc5__testmultiplegenomes.RAST.CDS.441, Pseudomonas_E_qingdaonensis_S5_bc5__testmultiplegenomes.RAST.CDS.453, Pseudomonas_E_qingdaonensis_S5_bc5__testmultiplegenomes.RAST.CDS.447